Path2Models BMID000000142148: Polyketide sugar unit biosynthesis
Organism: Shewanella putrefaciens (strain 200)
4 reactions and 10 genes.
The model assigns no subsystems; reactions are grouped by the KEGG pathway of their KEGG reaction, so a group may be only a fragment of its pathway. Arrows are two-way because the pipeline did not curate directions.

reaction | equation | compartment | EC | gene rule | PMID
MNXR19172_i: dTDP-6-deoxy-L-talose:NADP+ 4-oxidoreductase | H(+) + dTDP-4-dehydro-6-deoxy-L-mannose(2-) + NADPH <-> NADP(+) + dTDP-6-deoxy-beta-L-mannose | intracellular | 1.1.1.133, 1.1.1.134 | Sput200_0064 or Sput200_2703 | -
MNXR20325_i: dTDP-4-dehydro-6-deoxy-D-glucose 3,5-epimerase | dTDP-4-dehydro-6-deoxy-L-mannose(2-) <-> dTDP-4-dehydro-6-deoxy-alpha-D-glucose | intracellular | 5.1.3.13 | Sput200_0065 or Sput200_2556 or Sput200_2702 | -
MNXR5009_i: dTDPglucose 4,6-hydro-lyase | H2O + dTDP-4-dehydro-6-deoxy-alpha-D-glucose <-> dTDP-alpha-D-glucose | intracellular | 4.2.1.46 | Sput200_2575 or Sput200_2647 or Sput200_2705 | -
MNXR31449_i: dTTP:alpha-D-glucose-1-phosphate thymidylyltransferase | H(+) + diphosphate(3-) + dTDP-alpha-D-glucose <-> H(+) + dTTP(3-) + alpha-D-glucose 1-phosphate(2-) | intracellular | 2.7.7.24, 2.7.7.33 | Sput200_0058 or Sput200_2704 | -